One subsystem of AGORA2 Escherichia coli KTE118, a genome-scale metabolic model of Escherichia coli KTE118, version 2.01: 39 reactions and 38 genes.

reaction | equation | compartment | EC | gene rule | PMID
R07384 | CMP + 2 H+ + Plasmenylethanolamine ⇌ 1-Alkenyl-2-acylglycerol + CDP-ethanolamine(1-) | cytosol | - | A1Y5_RS19070 or WP_000964131.1 | -
Ethanolamine ammonia-lyase | Ethanolamine → Acetaldehyde + Ammonium | cytosol | 4.3.1.7 | A1Y5_RS07460 or (WP_000372316.1 or A1Y5_RS07465) or (WP_000423737.1 or A1Y5_RS14410) | -
Ethanolamine phosphorylase | Ethanolamine + phosphate → (2-Aminoethyl)phosphonate + Hydrogen peroxide | cytosol | 4.99.1.- | A1Y5_RS02490 | -
glucosamine-1-phosphate N-acetyltransferase | Acetyl-CoA + D-Glucosamine 1-phosphate → N-Acetyl-D-glucosamine 1-phosphate + CoA + H+ | cytosol | 2.3.1.157 | 1182709.3.5011_5_4.peg | -
glutamine synthetase (uaaAgld) | ATP + Ammonium + Undecaprenyl-diphospho-N-acetylmuramoyl-(N-acetylglucosamine)-L-alanyl-D-glutamyl-L-lysyl-D-alanyl-D-alanine → ADP + H+ + phosphate + Undecaprenyl-diphospho-N-acetylmuramoyl-(N-acetylglucosamine)-L-alanyl-D-glutaminyl-L-lysyl-D-alanyl-D-alanine | cytosol | 6.3.1.2 | A1Y5_RS22785 | -
3-hydroxybutyryl-CoA dehydrogenase | 3-hydroxyadipyl-CoA + NAD+ → 2 H+ + NADH + 3-Oxoadipyl-CoA | cytosol | 1.1.1.157 | - | -
Hexadecanoyl(palmitoyl)-glycerol-3-phosphate O-acyltransferase | Glycerol 3-phosphate + fa6coa,Iso-C16:0 CoA Isohexadecanoyl-CoA ⇌ 1-hexadecanoyl-sn-glycerol 3-phosphate + CoA | cytosol | - | (WP_001272796.1 or A1Y5_RS21875) or (A1Y5_RS14615 and A1Y5_RS03930) | -
phosphoglucosamine mutase | D-Glucosamine 1-phosphate ⇌ D-Glucosamine 6-phosphate | cytosol | 5.4.2.10 | 1182709.3.4410_3.peg | -
Stearoyl-glycerol-3-phosphate O-acyltransferase | Glycerol 3-phosphate + Stearoyl-CoA (n-C18:0CoA) → 1-octadecanoyl-sn-glycerol 3-phosphate + CoA | cytosol | - | (WP_001272796.1 or A1Y5_RS21875) or (A1Y5_RS14615 and A1Y5_RS03930) | -
Tetradecanoyl-CoA(myristoyl)-glycerol-3-phosphate O-acyltransferase | Glycerol 3-phosphate + Tetradecanoyl-CoA (n-C14:0CoA) ⇌ 1-tetradecanoyl-sn-glycerol 3-phosphate + CoA | cytosol | - | (A1Y5_RS21875 or WP_001272796.1) or (A1Y5_RS14615 and A1Y5_RS03930) | -
dTDP-4-amino-4,6-dideoxy-D-glucose transaminase | dTDP-4-dehydro-6-deoxy-alpha-D-glucose(2-) + L-glutamate → 2-Oxoglutarate + dTDP-4-amino-4,6-dideoxy-D-galactose | cytosol | 2.6.1.59 | A1Y5_RS23265 | -
dTDP-4-amino-4,6-dideoxy-D-glucose acetyltransferase | Acetyl-CoA + dTDP-4-amino-4,6-dideoxy-D-galactose → CoA + dTDP-4-acetamido-4,6-dideoxy-D-galactose + H+ | cytosol | 2.3.1.210 | A1Y5_RS23270 | -
DTDP-4-Dehydrorhamnose 3, 5-Epimerase | dTDP-4-dehydro-6-deoxy-alpha-D-glucose(2-) → dTDP-4-dehydro-6-deoxy-L-mannose(2-) | cytosol | 5.1.3.13 | A1Y5_RS09665 or WP_001100791.1 | -
myristoyl-lipoteichoic acid synthesis (n=24), linked, N-acetylglucosamine substituted | Myristoyllipoteichoic acid (n=24), linked, unsubstituted + 24 UDP-N-acetyl-alpha-D-glucosamine(2-) ⇌ 24 H+ + Myristoyllipoteichoic acid (n=24), linked, N-acetyl-D-glucosamine + 24 UDP | cytosol | 2.7.8.- | A1Y5_RS23300 | -
palmitoyl-lipoteichoic acid synthesis (n=24), linked, N-acetylglucosamine substituted | Palmitoyllipoteichoic acid (n=24), linked, unsubstituted + 24 UDP-N-acetyl-alpha-D-glucosamine(2-) ⇌ 24 H+ + Palmitoyllipoteichoic acid (n=24), linked, N-acetyl-D-glucosamine + 24 UDP | cytosol | 2.7.8.- | A1Y5_RS23300 | -
stearoyl-lipoteichoic acid synthesis (n=24), linked, N-acetylglucosamine substituted | Stearoyllipoteichoic acid (n=24), linked, unsubstituted + 24 UDP-N-acetyl-alpha-D-glucosamine(2-) ⇌ 24 H+ + Stearoyllipoteichoic acid (n=24), linked, N-acetyl-D-glucosamine + 24 UDP | cytosol | 2.7.8.- | A1Y5_RS23300 | -
anteisopentadecanoyl-lipoteichoic acid synthesis (n=24), linked, N-acetylglucosamine substituted | Anteisopentadecanoyllipoteichoic acid (n=24), linked, unsubstituted + 24 UDP-N-acetyl-alpha-D-glucosamine(2-) ⇌ Anteisopentadecanoyllipoteichoic acid (n=24), linked, N-acetyl-D-glucosamine + 24 H+ + 24 UDP | cytosol | 2.7.8.- | A1Y5_RS23300 | -
anteisoheptadecanoyl-lipoteichoic acid synthesis (n=24), linked, N-acetylglucosamine substituted | Anteisoheptadecanoyllipoteichoic acid (n=24), linked, unsubstituted + 24 UDP-N-acetyl-alpha-D-glucosamine(2-) ⇌ Anteisoheptadecanoyllipoteichoic acid (n=24), linked, N-acetyl-D-glucosamine + 24 H+ + 24 UDP | cytosol | 2.7.8.- | A1Y5_RS23300 | -
isotetradecanoyl-lipoteichoic acid synthesis (n=24), linked, N-acetylglucosamine substituted | Isotetradecanoyllipoteichoic acid (n=24), linked, unsubstituted + 24 UDP-N-acetyl-alpha-D-glucosamine(2-) ⇌ 24 H+ + Isotetradecanoyllipoteichoic acid (n=24), linked, N-acetyl-D-glucosamine + 24 UDP | cytosol | 2.7.8.- | A1Y5_RS23300 | -
isopentadecanoyl-lipoteichoic acid synthesis (n=24), linked, N-acetylglucosamine substituted | Isopentadecanoyllipoteichoic acid (n=24), linked, unsubstituted + 24 UDP-N-acetyl-alpha-D-glucosamine(2-) ⇌ 24 H+ + Isopentadecanoyllipoteichoic acid (n=24), linked, N-acetyl-D-glucosamine + 24 UDP | cytosol | 2.7.8.- | A1Y5_RS23300 | -
isohexadecanoyl-lipoteichoic acid synthesis (n=24), linked, N-acetylglucosamine substituted | Isohexadecanoyllipoteichoic acid (n=24), linked, unsubstituted + 24 UDP-N-acetyl-alpha-D-glucosamine(2-) ⇌ 24 H+ + Isohexadecanoyllipoteichoic acid (n=24), linked, N-acetyl-D-glucosamine + 24 UDP | cytosol | 2.7.8.- | A1Y5_RS23300 | -
isoheptadecanoyl-lipoteichoic acid synthesis (n=24), linked, N-acetylglucosamine substituted | Isoheptadecanoyllipoteichoic acid (n=24), linked, unsubstituted + 24 UDP-N-acetyl-alpha-D-glucosamine(2-) ⇌ 24 H+ + Isoheptadecanoyllipoteichoic acid (n=24), linked, N-acetyl-D-glucosamine + 24 UDP | cytosol | 2.7.8.- | A1Y5_RS23300 | -
UDP-N-acetylenolpyruvoylglucosamine reductase | H+ + NADPH + UDP-N-acetyl-3-O-(1-carboxyvinyl)-D-glucosamine → NADP+ + UDP-N-acetylmuramate | cytosol | 1.1.1.158 | WP_001016654.1 or A1Y5_RS22240 | -
UDP-N-acetylmuramoyl-L-alanine synthetase | L-alanine + ATP + UDP-N-acetylmuramate → ADP + H+ + phosphate + UDP-N-acetylmuramoyl-L-alanine | cytosol | 6.3.2.8 | A1Y5_RS19050 or (WP_000030922.1 or WP_000919226.1) | -
UDP-N-acetylmuramoyl-L-alanyl-D-glutamate synthetase | ATP + D-Glutamate + UDP-N-acetylmuramoyl-L-alanine → ADP + H+ + phosphate + UDP-N-acetylmuramoyl-L-alanyl-D-glutamate | cytosol | 6.3.2.9 | A1Y5_RS19065 | -
UDP-N-acetylmuramoyl-L-alanyl-D-glutamate:L-lysine ligase | ATP + L-lysine + UDP-N-acetylmuramoyl-L-alanyl-D-glutamate ⇌ ADP + H+ + phosphate + UDP-N-acetylmuramoyl-L-alanyl-alpha-D-glutamyl-L-lysine | cytosol | - | WP_000192752.1 or A1Y5_RS05110 | -
UDP-N-acetylmuramoyl-L-alanyl-D-glutamyl-meso-2,6-diaminopimelate synthetase | meso-2,6-Diaminoheptanedioate + ATP + UDP-N-acetylmuramoyl-L-alanyl-D-glutamate → ADP + H+ + phosphate + UDP-N-acetylmuramoyl-L-alanyl-D-gamma-glutamyl-meso-2,6-diaminopimelate | cytosol | 6.3.2.13 | A1Y5_RS19080 | -
UDP-N-acetylmuramoyl-L-alanyl-D-glutamyl-meso-2,6-diaminopimeloyl-D-alanyl-D-alanine synthetase | D-Alanyl-D-alanine + ATP + UDP-N-acetylmuramoyl-L-alanyl-D-gamma-glutamyl-meso-2,6-diaminopimelate → ADP + H+ + phosphate + UDP-N-acetylmuramoyl-L-alanyl-D-glutamyl-meso-2,6-diaminopimeloyl-D-alanyl-D-alanine | cytosol | 6.3.2.15 | - | -
phospho-N-acetylmuramoyl-pentapeptide-transferase (meso-2,6-diaminopimelate) | Undecaprenyl phosphate + UDP-N-acetylmuramoyl-L-alanyl-D-glutamyl-meso-2,6-diaminopimeloyl-D-alanyl-D-alanine → Undecaprenyl-diphospho-N-acetylmuramoyl-L-alanyl-D-glutamyl-meso-2,6-diaminopimeloyl-D-alanyl-D-alanine + UMP | cytosol | 2.7.8.13 | WP_000964131.1 or A1Y5_RS19070 | -
UDP-N-acetylglucosamine-N-acetylmuramyl-(pentapeptide)pyrophosphoryl-undecaprenol N-acetylglucosamine transferase | UDP-N-acetyl-alpha-D-glucosamine(2-) + Undecaprenyl-diphospho-N-acetylmuramoyl-L-alanyl-D-glutamyl-meso-2,6-diaminopimeloyl-D-alanyl-D-alanine → H+ + Undecaprenyl-diphospho-N-acetylmuramoyl-(N-acetylglucosamine)-L-ala-D-glu-meso-2,6-diaminopimeloyl-D-ala-D-ala + UDP | cytosol | 2.4.1.227 | A1Y5_RS19055 or WP_000016562.1 | -
glutamine synthetase (uaagmda) | ATP + Ammonium + Undecaprenyl-diphospho-N-acetylmuramoyl-(N-acetylglucosamine)-L-ala-D-glu-meso-2,6-diaminopimeloyl-D-ala-D-ala → ADP + H+ + phosphate + Undecaprenyl-diphospho-N-acetylmuramoyl-(N-acetylglucosamine)-L-alanyl-D-glutaminyl-meso-2,6-diaminopimeloyl-D-alanyl-D-alanine | cytosol | 6.3.1.2 | A1Y5_RS22785 | -
Peptidoglycan subunit synthesis | Peptidoglycan polymer (n-1 subunits) + H+ + Undecaprenyl-diphospho-N-acetylmuramoyl-(N-acetylglucosamine)-L-ala-D-glu-meso-2,6-diaminopimeloyl-D-ala-D-ala → Peptidoglycan polymer (n subunits) + CO2 + Undecaprenyl diphosphate | cytosol | - | A1Y5_RS02380 or A1Y5_RS18750 | -
undecaprenyl-diphosphatase | H2O + Undecaprenyl diphosphate → H+ + phosphate + Undecaprenyl phosphate | cytosol | 3.6.1.27 | A1Y5_RS03940 or WP_000892317.1 or WP_001305111.1 | -
UDP-N-acetylglucosamine:undecaprenylphosphate N-acetylglucosamine -1-phosphate transferase | UDP-N-acetyl-alpha-D-glucosamine(2-) + Undecaprenyl phosphate → UMP + Undecaprenyl diphospho N-acetyl-glucosamine | cytosol | 2.7.8.33 | A1Y5_RS23300 | -
phospho-N-acetylmuramoyl-pentapeptide-transferase (gamma-glutamate) | UDP-N-acetylmuramoyl-L-alanyl-gamma-D-glutamyl-L-lysyl-D-alanyl-D-alanine + Undecaprenyl phosphate → Undecaprenyl-diphospho-N-acetylmuramoyl-L-alanyl-gamma-D-glutamyl-L-lysyl-D-alanyl-D-alanine + UMP | cytosol | 2.7.8.13 | WP_000964131.1 or A1Y5_RS19070 | -
UDP-N-acetylglucosamine-N-acetylmuramyl-(pentapeptide)pyrophosphoryl-undecaprenol N-acetylglucosamine transferase | Undecaprenyl-diphospho-N-acetylmuramoyl-L-alanyl-gamma-D-glutamyl-L-lysyl-D-alanyl-D-alanine + UDP-N-acetyl-alpha-D-glucosamine(2-) → H+ + Undecaprenyl-diphospho-N-acetylmuramoyl-(N-acetylglucosamine)-L-alanyl-gamma-D-glutamyl-L-lysyl-D-alanyl-D-alanine + UDP | cytosol | 2.4.1.227 | A1Y5_RS19055 or WP_000016562.1 | -
glutamine synthetase (uaaGgla) | ATP + Ammonium + Undecaprenyl-diphospho-N-acetylmuramoyl-(N-acetylglucosamine)-L-alanyl-gamma-D-glutamyl-L-lysyl-D-alanyl-D-alanine → ADP + H+ + phosphate + Undecaprenyl-diphospho-N-acetylmuramoyl-(N-acetylglucosamine)-L-alanyl-D-isoglutaminyl-L-lysyl-D-alanyl-D-alanine | cytosol | 6.3.1.2 | A1Y5_RS22785 | -
Undecaprenyl diphosphate synthase | Farnesyl diphosphate + 8 Isopentenyl diphosphate → 8 Diphosphate + Undecaprenyl diphosphate | cytosol | 2.5.1.31 | A1Y5_RS18635 | -
URFGTT | 2-Octaprenyl-6-methoxy-1,4-benzoquinone + S-Adenosyl-L-methionine → 2-Octaprenyl-3-methyl-6-methoxy-1,4-benzoquinone + S-Adenosyl-L-homocysteine + H+ | cytosol | 2.1.1.- | 1182709.3.237_13.peg | -

Genes: A1Y5_RS23300, WP_000192752.1, A1Y5_RS05110, A1Y5_RS19070, WP_000964131.1, A1Y5_RS07460, WP_000372316.1, A1Y5_RS07465, WP_000423737.1, A1Y5_RS14410, A1Y5_RS02490, 1182709.3.5011_5_4.peg, A1Y5_RS22785, WP_001272796.1, A1Y5_RS21875, A1Y5_RS14615, A1Y5_RS03930, A1Y5_RS02380, A1Y5_RS18750, 1182709.3.4410_3.peg, A1Y5_RS23270, A1Y5_RS23265, A1Y5_RS09665, WP_001100791.1, A1Y5_RS19080, A1Y5_RS19055, WP_000016562.1, A1Y5_RS19065, A1Y5_RS19050, WP_000030922.1, WP_000919226.1, WP_001016654.1, A1Y5_RS22240, A1Y5_RS03940, WP_000892317.1, WP_001305111.1, A1Y5_RS18635, 1182709.3.237_13.peg

Subsystem: Cell wall biosynthesis